AGORA2 Staphylococcus epidermidis VCU144: Heme synthesis
Organism: Staphylococcus epidermidis VCU144
10 reactions and 10 genes.

1. glutamate-1-semialdehyde aminotransferase, EC 5.4.3.8
   L-Glutamate 1-semialdehyde ⇌ 5-Amino-4-oxopentanoate  (cytosol)
   Genes: SEVCU144_RS06530 or SEVCU144_RS02200

2. Porphobilinogen Synthase, EC 4.2.1.24
   2 5-Amino-4-oxopentanoate → 2 Water + proton + Porphobilinogen  (cytosol)
   Genes: SEVCU144_RS02195

3. Hydroxymethylbilane Synthase, EC 2.5.1.61, 4.3.1.8
   Water + 4 Porphobilinogen → Hydroxymethylbilane + 4 Ammonium  (cytosol)
   Genes: SEVCU144_RS02185

4. Uroporphyrinogen-Iii Synthase, EC 4.2.1.75
   Hydroxymethylbilane → Water + Uroporphyrinogen III  (cytosol)
   Genes: SEVCU144_RS02190

5. Uroporphyrinogen Decarboxylase (Uroporphyrinogen Iii), EC 4.1.1.37
   4 proton + Uroporphyrinogen III → 4 Carbon dioxide + Coproporphyrinogen III  (cytosol)
   Genes: SEVCU144_RS02690

6. Coproporphyrinogen Oxidase (O2 Required), EC 1.3.3.3
   Coproporphyrinogen III + 2 proton + O2 → 2 Carbon dioxide + 2 Water + Protoporphyrinogen IX  (cytosol)
   Genes: SEVCU144_RS03440

7. protoporphyrin hydrolase, EC 1.3.3.4
   3 O2 + 2 Protoporphyrinogen IX → 6 Water + 2 Protoporphyrin  (cytosol)
   Genes: SEVCU144_RS02700

8. Ferrochelatase, Cytosol
   Fe2+ + Protoporphyrin → 2 proton + Protoheme  (cytosol)
   Genes: SEVCU144_RS02695

9. Heme O synthase, EC 2.5.1.-
   Farnesyl diphosphate + Water + Protoheme → Heme O + Diphosphate  (cytosol)
   Genes: SEVCU144_RS10655

10. uroporphyrinogen decarboxylase (uroporphyrinogen I), EC 4.1.1.37
   UroporphyrinogenI + 4 proton → 4 Carbon dioxide + Coproporphyrinogen I  (cytosol)
   Genes: SEVCU144_RS02690